One subsystem of GCA_040096145.1 (dienerlab/2026_strain_course), a genome-scale metabolic model of an organism or community that the file does not name: 22 reactions and 14 genes.

1. methyloxaloacetate carboxy-lyase (2-oxobutanoate-forming), EC 4.1.1.112
   H+ + Methyloxaloacetate → CO2 + 2-Oxobutyrate  (cytosol)
   Genes: JBBMFH010000013_1_64

2. (S)-2-Aceto-2-hydroxybutanoate pyruvate-lyase (carboxylating), EC 2.2.1.6
   2-Hydroxyethyl-ThPP + 2-Oxobutyrate ⇌ TPP + 2-Aceto-2-hydroxybutanoate  (cytosol)
   Genes: (JBBMFH010000008_1_94 or JBBMFH010000009_1_25 or JBBMFH010000011_1_72 or JBBMFH010000024_1_48 or JBBMFH010000042_1_15) and JBBMFH010000011_1_73

3. pyruvate:thiamin diphosphate acetaldehydetransferase (decarboxylating), EC 2.2.1.6
   H+ + Pyruvate + TPP → CO2 + 2-Hydroxyethyl-ThPP  (cytosol)
   Genes: (JBBMFH010000008_1_94 or JBBMFH010000009_1_25 or JBBMFH010000011_1_72 or JBBMFH010000024_1_48 or JBBMFH010000042_1_15) and JBBMFH010000011_1_73

4. 2-Acetolactate pyruvate-lyase (carboxylating), EC 2.2.1.6
   ALCTT + TPP ⇌ Pyruvate + 2-Hydroxyethyl-ThPP  (cytosol)
   Genes: (JBBMFH010000008_1_94 or JBBMFH010000009_1_25 or JBBMFH010000011_1_72 or JBBMFH010000024_1_48 or JBBMFH010000042_1_15) and JBBMFH010000011_1_73

5. pyruvate:pyruvate acetaldehydetransferase (decarboxylating), EC 2.2.1.6
   H+ + 2 Pyruvate → CO2 + ALCTT  (cytosol)
   Genes: (JBBMFH010000008_1_94 or JBBMFH010000009_1_25 or JBBMFH010000011_1_72 or JBBMFH010000024_1_48 or JBBMFH010000042_1_15) and JBBMFH010000011_1_73

6. 2,3-Dihydroxy-3-methylbutanoate:NADP+ oxidoreductase (isomerizing), EC 1.1.1.86
   H+ + ALCTT + NADPH → NADP + 2,3-Dihydroxy-isovalerate  (cytosol)
   Genes: JBBMFH010000024_1_42

7. 2,3-Dihydroxy-3-methylbutanoate hydro-lyase, EC 4.2.1.9
   2,3-Dihydroxy-isovalerate → H2O + 3-Methyl-2-oxobutanoate  (cytosol)
   Genes: JBBMFH010000010_1_4 or JBBMFH010000013_1_65 or JBBMFH010000024_1_45

8. L-Valine:2-oxoglutarate aminotransferase, EC 2.6.1.6, 2.6.1.42
   2-Oxoglutarate + L-Valine ⇌ L-Glutamate + 3-Methyl-2-oxobutanoate  (cytosol)
   Genes: JBBMFH010000002_1_30 or JBBMFH010000024_1_46 or JBBMFH010000030_1_14

9. L-Leucine:2-oxoglutarate aminotransferase, EC 2.6.1.6, 2.6.1.42
   2-Oxoglutarate + L-Leucine ⇌ L-Glutamate + 4MOP  (cytosol)
   Genes: JBBMFH010000002_1_30 or JBBMFH010000024_1_46 or JBBMFH010000030_1_14

10. L-Isoleucine:2-oxoglutarate aminotransferase, EC 2.6.1.6, 2.6.1.42
   2-Oxoglutarate + L-Isoleucine ⇌ L-Glutamate + 3MOP  (cytosol)
   Genes: JBBMFH010000002_1_30 or JBBMFH010000024_1_46 or JBBMFH010000030_1_14

11. (R)-2,3-Dihydroxy-3-methylbutanoate:NADP+ oxidoreductase (isomerizing), EC 1.1.1.86
   NADP + 2,3-Dihydroxy-isovalerate ⇌ H+ + NADPH + 2-Oxo-3-hydroxyisovalerate  (cytosol)
   Genes: JBBMFH010000024_1_42

12. (S)-2-Acetolactate methylmutase, EC 1.1.1.86
   (2S)-2-hydroxy-2-methyl-3-oxobutanoate ⇌ 2-Oxo-3-hydroxyisovalerate  (cytosol)
   Genes: JBBMFH010000024_1_42

13. pyruvate:2-oxobutanoate acetaldehydetransferase (decarboxylating), EC 2.2.1.6
   H+ + Pyruvate + 2-Oxobutyrate → CO2 + 2-Aceto-2-hydroxybutanoate  (cytosol)
   Genes: (JBBMFH010000008_1_94 or JBBMFH010000009_1_25 or JBBMFH010000011_1_72 or JBBMFH010000024_1_48 or JBBMFH010000042_1_15) and JBBMFH010000011_1_73

14. (S)-2-Aceto-2-hydroxybutanoate:NADP+ oxidoreductase (isomerizing), EC 1.1.1.86
   2-Aceto-2-hydroxybutanoate ⇌ (R)-3-Hydroxy-3-methyl-2-oxopentanoate  (cytosol)
   Genes: JBBMFH010000024_1_42

15. (R)-2,3-Dihydroxy-3-methylpentanoate:NADP+ oxidoreductase (isomerizing), EC 1.1.1.86
   NADP + 2,3-Dihydroxy-3-methylvalerate ⇌ H+ + NADPH + (R)-3-Hydroxy-3-methyl-2-oxopentanoate  (cytosol)
   Genes: JBBMFH010000024_1_42

16. ketol-acid reductoisomerase (2-Acetolactate), EC 1.1.1.86
   H+ + NADPH + 2-Aceto-2-hydroxybutanoate ⇌ NADP + 2,3-Dihydroxy-3-methylvalerate  (cytosol)
   Genes: JBBMFH010000024_1_42

17. (R)-2,3-Dihydroxy-3-methylpentanoate hydro-lyase, EC 4.2.1.9
   2,3-Dihydroxy-3-methylvalerate → H2O + 3MOP  (cytosol)
   Genes: JBBMFH010000010_1_4 or JBBMFH010000013_1_65 or JBBMFH010000024_1_45

18. dihydroxy-acid dehydratase (2,3-dihydroxy-3-methylpentanoate), EC 4.2.1.9
   2,3-Dihydroxy-3-methylvalerate → H2O + (R)-2-Oxo-3-methylpentanoate  (cytosol)
   Genes: JBBMFH010000010_1_4 or JBBMFH010000013_1_65 or JBBMFH010000024_1_45

19. pyruvate:pyruvate acetaldehydetransferase (decarboxylating), EC 2.2.1.6
   H+ + 2 Pyruvate → CO2 + (2S)-2-hydroxy-2-methyl-3-oxobutanoate  (cytosol)
   Genes: (JBBMFH010000008_1_94 or JBBMFH010000009_1_25 or JBBMFH010000011_1_72 or JBBMFH010000024_1_48 or JBBMFH010000042_1_15) and JBBMFH010000011_1_73

20. (R)-2,3-Dihydroxy-3-methylbutanoate:NADP+ oxidoreductase (isomerizing), EC 1.1.1.86
   NADP + (2R)-2,3-dihydroxy-3-methylbutanoate ⇌ H+ + NADPH + (2S)-2-hydroxy-2-methyl-3-oxobutanoate  (cytosol)
   Genes: JBBMFH010000024_1_42

21. (S)-2-Acetolactate pyruvate-lyase (carboxylating), EC 2.2.1.6
   TPP + (2S)-2-hydroxy-2-methyl-3-oxobutanoate ⇌ Pyruvate + 2-Hydroxyethyl-ThPP  (cytosol)
   Genes: (JBBMFH010000008_1_94 or JBBMFH010000009_1_25 or JBBMFH010000011_1_72 or JBBMFH010000024_1_48 or JBBMFH010000042_1_15) and JBBMFH010000011_1_73

22. (R)-2,3-Dihydroxy-3-methylbutanoate hydro-lyase, EC 4.2.1.9
   (2R)-2,3-dihydroxy-3-methylbutanoate → H2O + 3-Methyl-2-oxobutanoate  (cytosol)
   Genes: JBBMFH010000010_1_4 or JBBMFH010000013_1_65 or JBBMFH010000024_1_45

Genes: JBBMFH010000008_1_94, JBBMFH010000009_1_25, JBBMFH010000011_1_72, JBBMFH010000024_1_48, JBBMFH010000042_1_15, JBBMFH010000011_1_73, JBBMFH010000013_1_64, JBBMFH010000002_1_30, JBBMFH010000024_1_46, JBBMFH010000030_1_14, JBBMFH010000010_1_4, JBBMFH010000013_1_65, JBBMFH010000024_1_45, JBBMFH010000024_1_42

Subsystem: L-isoleucine biosynthesis III